Cardiolipin Biosynthesis CL(i-12:0/i-12:0/17:0/17:0) (SMP0553910)

Organism: Bos taurus
Category: Metabolite Pathway / Metabolic
Propagated by homology from SMP0375909

Description:
Cardiolipin (CL) is an important component of the inner mitochondrial membrane where it constitutes about 20% of the total lipid composition. It is essential for the optimal function of numerous enzymes that are involved in mitochondrial energy metabolism (Wikipedia). Cardiolipin biosynthesis occurs mainly in the mitochondria, but there also exists an alternative synthesis route for CDP-diacylglycerol that takes place in the endoplasmic reticulum. This second route may supplement this pathway. All membrane-localized enzymes are coloured dark green in the image. First, dihydroxyacetone phosphate (or glycerone phosphate) from glycolysis is used by the cytosolic enzyme glycerol-3-phosphate dehydrogenase [NAD(+)] to synthesize sn-glycerol 3-phosphate. Second, the mitochondrial outer membrane enzyme glycerol-3-phosphate acyltransferase esterifies an acyl-group to the sn-1 position of sn-glycerol 3-phosphate to form 1-acyl-sn-glycerol 3-phosphate (lysophosphatidic acid or LPA). Third, the enzyme 1-acyl-sn-glycerol-3-phosphate acyltransferase converts LPA into phosphatidic acid (PA or 1,2-diacyl-sn-glycerol 3-phosphate) by esterifying an acyl-group to the sn-2 position of the glycerol backbone. PA is then transferred to the inner mitochondrial membrane to continue cardiolipin synthesis. Fourth, magnesium-dependent phosphatidate cytidylyltransferase catalyzes the conversion of PA into CDP-diacylglycerol. Fifth, CDP-diacylglycerol--glycerol-3-phosphate 3-phosphatidyltransferase synthesizes phosphatidylglycerophosphate (PGP). Sixth, phosphatidylglycerophosphatase and protein-tyrosine phosphatase dephosphorylates PGP to form phosphatidylglycerol (PG). Last, cardiolipin synthase catalyzes the synthesis of cardiolipin by transferring a phosphatidyl group from a second CDP-diacylglycerol to PG. It requires a divalent metal cation cofactor.

Proteins:
Glycerol-3-phosphate dehydrogenase [NAD(+)], cytoplasmic (GPD1, Q5EA88); Glycerol-3-phosphate dehydrogenase [NAD(+)], cytoplasmic (GPD1, Q2HJE6); Phosphatidate cytidylyltransferase 2 (CDS2, A0JNC1); CDP-diacylglycerol--glycerol-3-phosphate 3-phosphatidyltransferase, mitochondrial (PGS1, Q2KJ28); Glycerol-3-phosphate acyltransferase; 1-Acyl-sn-glycerol-3-phosphate acyltransferase epsilon; Phosphatidylglycerophosphatase and protein-tyrosine phosphatase 1; Cardiolipin synthase

Genes in the diagram:
GPAM, AGPAT4, PTPMT1, CRLS1

Metabolites:
CDP-DG(i-12:0/i-12:0); Coenzyme A; Cytidine monophosphate; Cytidine triphosphate; Dihydroxyacetone phosphate; Glycerol 3-phosphate; Hydrogen Ion; Isododecanoyl-CoA; LysoPA(i-12:0/0:0); NAD; NADH; PA(i-12:0/i-12:0); PG(16:0/16:0); PGP(i-12:0/i-12:0); Phosphate; Pyrophosphate; Water

Reactions among these elements:
1. Dihydroxyacetone phosphate + NADH => Glycerol 3-phosphate + NAD; catalyst: Glycerol-3-phosphate dehydrogenase [NAD(+)], cytoplasmic (GPD1)
2. Isododecanoyl-CoA + Glycerol 3-phosphate => Coenzyme A + LysoPA(i-12:0/0:0); catalyst: Glycerol-3-phosphate acyltransferase
3. LysoPA(i-12:0/0:0) + Isododecanoyl-CoA => PA(i-12:0/i-12:0) + Coenzyme A; catalyst: 1-Acyl-sn-glycerol-3-phosphate acyltransferase epsilon
4. Cytidine triphosphate + PA(i-12:0/i-12:0) => Pyrophosphate + CDP-DG(i-12:0/i-12:0); catalyst: Phosphatidate cytidylyltransferase 2
5. CDP-DG(i-12:0/i-12:0) + Glycerol 3-phosphate => PGP(i-12:0/i-12:0) + Cytidine monophosphate; catalyst: CDP-diacylglycerol--glycerol-3-phosphate 3-phosphatidyltransferase, mitochondrial

References:
PMID 16305752, PMID 16276094, PMID 19393038